KBase model GCF_000022085.1: Glyoxylate and dicarboxylate metabolism
Organism: Methylobacterium nodulans ORS 2060
17 reactions and 33 genes.
The model file names no subsystems; reactions are grouped by the subsystem or pathway that their identifiers have in BiGG, VMH, KEGG or MetaCyc, so a group may be only a fragment of its pathway.

1. (R)-Glycerate:NAD+ oxidoreductase, EC 1.1.1.60
   NAD + Glycerate <-> NADH + H+ + Tartronate semialdehyde  (cytosol)
   Genes: MNOD_RS38050 and MNOD_RS31670 and MNOD_RS14640 and MNOD_RS32575 and MNOD_RS33500

2. hydroxypyruvate aldose-ketose-isomerase, EC 5.3.1.22
   Hydroxypyruvate <-> Tartronate semialdehyde  (cytosol)
   Genes: MNOD_RS21930 and MNOD_RS14635

3. (R)-Glycerate:NADP+ oxidoreductase, EC 1.1.1.60
   NADP + Glycerate <-> NADPH + H+ + Tartronate semialdehyde  (cytosol)
   Genes: MNOD_RS38050 and MNOD_RS31670 and MNOD_RS14640 and MNOD_RS32575 and MNOD_RS33500

4. (R)-3-Hydroxybutanoyl-CoA:NADP+ oxidoreductase, EC 1.1.1.36
   NADP + (R)-3-Hydroxybutanoyl-CoA <-> NADPH + H+ + Acetoacetyl-CoA  (cytosol)
   Genes: MNOD_RS27975 and MNOD_RS22550

5. hydrogen-peroxide:hydrogen-peroxide oxidoreductase, EC 1.11.1.21, 1.11.1.6
   2 H2O2 -> 2 H2O + O2  (cytosol)
   Genes: MNOD_RS24805 and MNOD_RS41260 and MNOD_RS30890 and MNOD_RS40260

6. tartrate dehydrogenase, EC 1.1.1.93
   NAD + Tartrate <-> NADH + H+ + Oxaloglycolate  (cytosol)
   Genes: MNOD_RS06955 and MNOD_RS27425

7. meso-Tartaric acid:NAD+ oxidoreductase, EC 1.1.1.93
   NAD + meso-Tartrate <-> NADH + H+ + Oxaloglycolate  (cytosol)
   Genes: MNOD_RS06955 and MNOD_RS27425

8. 4-hydroxy-2-oxoglutarate glyoxylate-lyase (pyruvate-forming), EC 4.1.3.16, 4.1.3.42
   4-Hydroxy-2-oxoglutarate <-> Pyruvate + Glyoxalate  (cytosol)
   Genes: MNOD_RS21410

9. Glycolate:NADP+ oxidoreductase, EC 1.1.1.26, 1.1.1.79
   NADP + Glycolate <-> NADPH + Glyoxalate + H+  (cytosol)
   Genes: MNOD_RS01855

10. Glycolate:NAD+ oxidoreductase, EC 1.1.1.26, 1.1.1.29, 1.1.99.14
   NAD + Glycolate <-> NADH + Glyoxalate + H+  (cytosol)
   Genes: MNOD_RS01855

11. aldehyde dehydrogenase (glyoxylate, NAD)
   H2O + NAD + Glyoxalate <-> NADH + 2 H+ + Oxalate  (cytosol)
   Genes: MNOD_RS26015 and MNOD_RS37595 and MNOD_RS35765 and MNOD_RS13850 and MNOD_RS07620 and MNOD_RS32090

12. glyoxylate carboxy-lyase (dimerizing; tartronate-semialdehyde-forming), EC 4.1.1.47
   2 Glyoxalate + H+ -> CO2 + Tartronate semialdehyde  (cytosol)
   Genes: MNOD_RS14630

13. (3S)-3-carboxy-3-hydroxypropanoyl-CoA glyoxylate-lyase (acetyl-CoA-forming), EC 4.1.3.24
   Malyl-CoA <-> Acetyl-CoA + Glyoxalate  (cytosol)
   Genes: MNOD_RS33635 and MNOD_RS33925

14. Formate:NAD+ oxidoreductase, EC 1.17.1.9, 1.2.1.2
   NAD + Formate -> NADH + CO2  (cytosol)
   Genes: MNOD_RS32500 or (MNOD_RS11520 and MNOD_RS23225) or MNOD_RS01245

15. 2-Phosphoglycolate phosphohydrolase, EC 3.1.3.18
   H2O + 2-Phosphoglycolate -> Phosphate + Glycolate  (cytosol)
   Genes: MNOD_RS32790 and MNOD_RS06260

16. Glycolate:oxygen 2-oxidoreductase, EC 1.1.3.15
   O2 + Glycolate -> H2O2 + Glyoxalate  (cytosol)
   Genes: MNOD_RS21590

17. glycolaldehyde:NAD+ oxidoreductase, EC 1.2.1.21
   H2O + NAD + Glycolaldehyde -> NADH + 2 H+ + Glycolate  (cytosol)